Ochrobactrum_A_rhizosphaerae_MAG_03_testmultiplegenomes (TheMEMOLab/SalmonMicrobialGenomeAtlas_SMGA): Histidine metabolism
Organism: an organism or community that the file does not name
16 reactions and 22 genes.
The model file names no subsystems; reactions are grouped by the subsystem or pathway that their identifiers have in BiGG, VMH, KEGG or MetaCyc, so a group may be only a fragment of its pathway.

- ATP + 5-Phospho-alpha-D-ribose 1-diphosphate => H+ + Diphosphate + 1-(5-Phosphoribosyl)-ATP in the cytosol. 1 5 phospho D ribosyl ATP diphosphate phospho alpha D ribosyl transferase (EC 2.4.2.17), encoded by Ochrobactrum_A_rhizosphaerae_MAG_03__testmultiplegenomes.RAST.CDS.2397 or Ochrobactrum_A_rhizosphaerae_MAG_03__testmultiplegenomes.RAST.CDS.2396.
- H2O + 1-(5-Phosphoribosyl)-ATP => 2 H+ + Diphosphate + 1-(5-Phosphoribosyl)-AMP in the cytosol. Phosphoribosyl ATP pyrophosphohydrolase (EC 3.6.1.31), encoded by Ochrobactrum_A_rhizosphaerae_MAG_03__testmultiplegenomes.RAST.CDS.3105.
- H2O + 1-(5-Phosphoribosyl)-AMP <=> 1-(5-Phosphoribosyl)-5-[(5-phosphoribosylamino)methylideneamino]imidazole-4-carboxamide in the cytosol. 1 5 phospho D ribosyl AMP 1 6 hydrolase (EC 3.5.4.19), encoded by Ochrobactrum_A_rhizosphaerae_MAG_03__testmultiplegenomes.RAST.CDS.53.
- H+ + 1-(5-Phosphoribosyl)-5-[(5-phosphoribosylamino)methylideneamino]imidazole-4-carboxamide <=> 5-[(5-phospho-1-deoxyribulos-1-ylamino)methylideneamino]-1-(5-phosphoribosyl)imidazole-4-carboxamide in the cytosol. N 5 Phospho D ribosylformimino 5 amino 1 5 phospho D ribosyl 4 imidazolecarboxamide ketol isomerase (EC 5.3.1.16), encoded by Ochrobactrum_A_rhizosphaerae_MAG_03__testmultiplegenomes.RAST.CDS.3103.
- L-Glutamine + 5-[(5-phospho-1-deoxyribulos-1-ylamino)methylideneamino]-1-(5-phosphoribosyl)imidazole-4-carboxamide => 2 H+ + L-Glutamate + D-erythro-1-(Imidazol-4-yl)glycerol 3-phosphate + 5-Amino-1-(5-Phospho-D-ribosyl)imidazole-4-carboxamide in the cytosol. R04558 (EC 2.4.2.-, 4.1.3.-, 4.3.2.10), encoded by Ochrobactrum_A_rhizosphaerae_MAG_03__testmultiplegenomes.RAST.CDS.3102 or Ochrobactrum_A_rhizosphaerae_MAG_03__testmultiplegenomes.RAST.CDS.3104.
- D-erythro-1-(Imidazol-4-yl)glycerol 3-phosphate => H2O + 3-(Imidazol-4-yl)-2-oxopropyl phosphate in the cytosol. D erythro 1 Imidazol 4 ylglycerol 3 phosphate hydro lyase (EC 4.2.1.19), encoded by Ochrobactrum_A_rhizosphaerae_MAG_03__testmultiplegenomes.RAST.CDS.3100.
- 2-Oxoglutarate + L-Histidinol phosphate <=> L-Glutamate + 3-(Imidazol-4-yl)-2-oxopropyl phosphate in the cytosol. 5 Amino 2 oxopentanoate 2 oxoglutarate aminotransferase (EC 2.6.1.9), encoded by (Ochrobactrum_A_rhizosphaerae_MAG_03__testmultiplegenomes.RAST.CDS.337 or Ochrobactrum_A_rhizosphaerae_MAG_03__testmultiplegenomes.RAST.CDS.3531) and (Ochrobactrum_A_rhizosphaerae_MAG_03__testmultiplegenomes.RAST.CDS.3531 or Ochrobactrum_A_rhizosphaerae_MAG_03__testmultiplegenomes.RAST.CDS.337).
- H2O + nforglu <=> L-Glutamate + Formate in the cytosol. N Formyl L glutamate amidohydrolase (EC 3.5.1.68), encoded by Ochrobactrum_A_rhizosphaerae_MAG_03__testmultiplegenomes.RAST.CDS.732 or Ochrobactrum_A_rhizosphaerae_MAG_03__testmultiplegenomes.RAST.CDS.486.
- H2O + H+ + 4-Imidazolone-5-propanoate => N-Formimidoyl-L-glutamate in the cytosol. 4 imidazolone 5 propanoate amidohydrolase (EC 3.5.2.7), encoded by Ochrobactrum_A_rhizosphaerae_MAG_03__testmultiplegenomes.RAST.CDS.484.
- H2O + N-Formimidoyl-L-glutamate <=> Ammonium + nforglu in the cytosol. N Formimino L glutamate iminohydrolase (EC 3.5.3.13), encoded by Ochrobactrum_A_rhizosphaerae_MAG_03__testmultiplegenomes.RAST.CDS.483.
- H+ + 4-Imidazolone-5-propanoate <=> H2O + Urocanate in the cytosol. 4 5 Dihydro 4 oxo 5 imidazolepropanoate hydro lyase (EC 4.2.1.49), encoded by Ochrobactrum_A_rhizosphaerae_MAG_03__testmultiplegenomes.RAST.CDS.487.
- H2O + L-Histidinol phosphate => Phosphate + L-Histidinol in the cytosol. L Histidinol phosphate phosphohydrolase (EC 3.1.3.15), encoded by Ochrobactrum_A_rhizosphaerae_MAG_03__testmultiplegenomes.RAST.CDS.3377 or Ochrobactrum_A_rhizosphaerae_MAG_03__testmultiplegenomes.RAST.CDS.731.
- NAD+ + L-Histidinol <=> H+ + NADH + histl_L in the cytosol. L Histidinol NAD plus oxidoreductase (EC 1.1.1.23), encoded by Ochrobactrum_A_rhizosphaerae_MAG_03__testmultiplegenomes.RAST.CDS.2150.
- H2O + NAD+ + histl_L => 2 H+ + NADH + L-Histidine in the cytosol. L histidinal NAD plus oxidoreductase (EC 1.1.1.23), encoded by Ochrobactrum_A_rhizosphaerae_MAG_03__testmultiplegenomes.RAST.CDS.2150.
- L-Histidine => Ammonium + Urocanate in the cytosol. L histidine ammonia lyase urocanate forming (EC 4.3.1.3), encoded by Ochrobactrum_A_rhizosphaerae_MAG_03__testmultiplegenomes.RAST.CDS.485.
- H2O + NAD+ + Imidazole-4-acetaldehyde => 2 H+ + NADH + Imidazole-4-acetate in the cytosol. Imidazole acetaldehyde NAD plus oxidoreductase (EC 1.2.1.3), encoded by Ochrobactrum_A_rhizosphaerae_MAG_03__testmultiplegenomes.RAST.CDS.2608 or Ochrobactrum_A_rhizosphaerae_MAG_03__testmultiplegenomes.RAST.CDS.827 or Ochrobactrum_A_rhizosphaerae_MAG_03__testmultiplegenomes.RAST.CDS.382.

Genes: Ochrobactrum_A_rhizosphaerae_MAG_03__testmultiplegenomes.RAST.CDS.732, Ochrobactrum_A_rhizosphaerae_MAG_03__testmultiplegenomes.RAST.CDS.486, Ochrobactrum_A_rhizosphaerae_MAG_03__testmultiplegenomes.RAST.CDS.2397, Ochrobactrum_A_rhizosphaerae_MAG_03__testmultiplegenomes.RAST.CDS.2396, Ochrobactrum_A_rhizosphaerae_MAG_03__testmultiplegenomes.RAST.CDS.2150, Ochrobactrum_A_rhizosphaerae_MAG_03__testmultiplegenomes.RAST.CDS.485, Ochrobactrum_A_rhizosphaerae_MAG_03__testmultiplegenomes.RAST.CDS.483, Ochrobactrum_A_rhizosphaerae_MAG_03__testmultiplegenomes.RAST.CDS.484, Ochrobactrum_A_rhizosphaerae_MAG_03__testmultiplegenomes.RAST.CDS.487, Ochrobactrum_A_rhizosphaerae_MAG_03__testmultiplegenomes.RAST.CDS.3377, Ochrobactrum_A_rhizosphaerae_MAG_03__testmultiplegenomes.RAST.CDS.731, Ochrobactrum_A_rhizosphaerae_MAG_03__testmultiplegenomes.RAST.CDS.337, Ochrobactrum_A_rhizosphaerae_MAG_03__testmultiplegenomes.RAST.CDS.3531, Ochrobactrum_A_rhizosphaerae_MAG_03__testmultiplegenomes.RAST.CDS.3100, Ochrobactrum_A_rhizosphaerae_MAG_03__testmultiplegenomes.RAST.CDS.3105, Ochrobactrum_A_rhizosphaerae_MAG_03__testmultiplegenomes.RAST.CDS.53, Ochrobactrum_A_rhizosphaerae_MAG_03__testmultiplegenomes.RAST.CDS.2608, Ochrobactrum_A_rhizosphaerae_MAG_03__testmultiplegenomes.RAST.CDS.827, Ochrobactrum_A_rhizosphaerae_MAG_03__testmultiplegenomes.RAST.CDS.382, Ochrobactrum_A_rhizosphaerae_MAG_03__testmultiplegenomes.RAST.CDS.3102, Ochrobactrum_A_rhizosphaerae_MAG_03__testmultiplegenomes.RAST.CDS.3104, Ochrobactrum_A_rhizosphaerae_MAG_03__testmultiplegenomes.RAST.CDS.3103